De Novo Triacylglycerol Biosynthesis TG(14:0/22:1(13Z)/22:1(13Z)) (SMP0088314, PW089333)

Organism: Rattus norvegicus
Category: Metabolite Pathway / Metabolic
Propagated by homology from SMP0016558

Summary
A triglyceride (TG, triacylglycerol, TAG, or triacylglyceride) is an ester derived from glycerol and three fatty acids. Triglycerides are the main constituents of body fat in humans and other animals, as well as vegetable fat. They are also present in the blood to enable the bidirectional transference of adipose fat and blood glucose from the liver, and are a major component of human skin oils (Wikipedia). De novo biosynthesis of triglycerides is also known as the phosphatidic acid pathway, and it is mainly associated with the liver and adipose tissue. All membrane-localized enzymes are coloured dark green in the image. First, dihydroxyacetone phosphate (or glycerone phosphate) from glycolysis is used by the cytosolic enzyme glycerol-3-phosphate dehydrogenase [NAD(+)] to synthesize sn-glycerol 3-phosphate. Second, the mitochondrial outer membrane enzyme glycerol-3-phosphate acyltransferase esterifies an acyl-group to the sn-1 position of sn-glycerol 3-phosphate to form 1-acyl-sn-glycerol 3-phosphate (lysophosphatidic acid or LPA). The next three steps are localized to the endoplasmic reticulum membrane. The enzyme 1-acyl-sn-glycerol-3-phosphate acyltransferase converts LPA into phosphatidic acid (1,2-diacyl-sn-glycerol 3-phosphate) by esterifying an acyl-group to the sn-2 position of the glycerol backbone. Next, magnesium-dependent phosphatidate phosphatase catalyzes the conversion of phosphatidic acid into diacylglycerol. Last, the enzyme diacylglycerol O-acyltransferase synthesizes triacylglycerol from diacylglycerol and a fatty acyl-CoA.

Proteins
Glycerol-3-phosphate dehydrogenase [NAD(+)] (Gpd1l, D3ZAP9); Glycerol-3-phosphate acyltransferase 2, mitochondrial (Gpat2, D3ZI76); 1-acylglycerol-3-phosphate O-acyltransferase 1; Lipin 2; Diacylglycerol O-acyltransferase 1 (Dgat1, Q9ERM3)

Metabolites
Coenzyme A; DG(14:0/22:1(13Z)/0:0); Dihydroxyacetone phosphate; Erucoyl-CoA; Glycerol 3-phosphate; Hydrogen Ion; LPA(14:0/0:0); NAD; NADH; PA(14:0/22:1(13Z)); Phosphate; TG(14:0/22:1(13Z)/22:1(13Z)); Tetradecanoyl-CoA; Water

Steps
1. NADH + Dihydroxyacetone phosphate + Hydrogen Ion => NAD + Glycerol 3-phosphate; enzyme: Glycerol-3-phosphate dehydrogenase [NAD(+)], cytoplasmic (Gpd1l)
2. Tetradecanoyl-CoA + Glycerol 3-phosphate => Coenzyme A + LPA(14:0/0:0); enzyme: Glycerol-3-phosphate acyltransferase 2, mitochondrial (Gpat2)
3. Transport: LPA(14:0/0:0) [Mitochondrial Outer Membrane] => LPA(14:0/0:0) [Endoplasmic Reticulum Membrane]
4. LPA(14:0/0:0) + Erucoyl-CoA => Coenzyme A + PA(14:0/22:1(13Z)); enzyme: 1-acylglycerol-3-phosphate O-acyltransferase 1
5. Water + PA(14:0/22:1(13Z)) => Phosphate + DG(14:0/22:1(13Z)/0:0); enzyme: Lipin 2
6. DG(14:0/22:1(13Z)/0:0) + Erucoyl-CoA => Coenzyme A + TG(14:0/22:1(13Z)/22:1(13Z)); enzyme: Diacylglycerol O-acyltransferase (Dgat1)

Linked pathways
Glycolysis via Dihydroxyacetone phosphate

References
PMID 15057822, PMID 22673903